One subsystem of Path2Models BMID000000140667, a genome-scale metabolic model of Desulfotomaculum acetoxidans (strain ATCC 49208 / DSM 771 / VKM B-1644): 11 reactions and 11 genes.
The model assigns no subsystems; reactions are grouped by the KEGG pathway of their KEGG reaction, so a group may be only a fragment of its pathway. Arrows are two-way because the pipeline did not curate directions.

reaction | equation | compartment | EC | gene rule | PMID
Biotinyl-5'-AMP:apo-[carboxylase] ligase (AMP-forming) | H(+) + AMP + Holo-[carboxylase] ⇌ biotinyl-5'-AMP + Apo-[carboxylase] | intracellular | 6.3.4.10, 6.3.4.11, 6.3.4.15, 6.3.4.9 | Dtox_0244 | -
biotin:CoA ligase (AMP-forming) | H(+) + ATP + biotin ⇌ diphosphate(3-) + biotinyl-5'-AMP | intracellular | 6.2.1.11, 6.3.4.10, 6.3.4.11, 6.3.4.15, 6.3.4.9 | Dtox_0244 | -
dethiobiotin:sulfur sulfurtransferase | 2 H(+) + dethiobiotin(1-) + 2 S-adenosyl-L-methionine + 2 e(-) + a sulfur acceptor ⇌ biotin + 2 5'-deoxyadenosine + 2 L-methionine zwitterion | intracellular | 2.8.1.6 | Dtox_0181 or Dtox_4331 | -
7,8-Diaminononanoate:carbon-dioxide cyclo-ligase | 3 H(+) + dethiobiotin(1-) + ADP + phosphate ⇌ 7,8-diaminononanoate cation + CO(2) + ATP | intracellular | 6.3.3.3 | Dtox_4330 or MetaCyc_GHUF_4427_MONOMER | -
glutaryl-[acp]-methyl-ester:malonyl-[acyl-carrier protein] C-acyltransferase (decarboxylating) | CO(2) + holo-[acyl-carrier protein] + 3-Ketopimeloyl-[acp] methyl ester ⇌ carboxyacetyl-[acyl-carrier protein] + Glutaryl-[acp] methyl ester | intracellular | 2.3.1.179, 2.3.1.41 | Dtox_1182 or Dtox_3594 | -
malonyl-[acyl-carrier protein]-methyl-ester:malonyl-[acyl-carrier protein] C-acyltransferase | CO(2) + holo-[acyl-carrier protein] + 3-Ketoglutaryl-[acp] methyl ester ⇌ carboxyacetyl-[acyl-carrier protein] + Malonyl-[acp] methyl ester | intracellular | 2.3.1.179, 2.3.1.41 | Dtox_1182 or Dtox_3594 | -
S-Adenosyl-L-methionine:8-amino-7-oxononanoate aminotransferase | 8-amino-7-oxononanoic acid zwitterion + S-adenosyl-L-methionine ⇌ 7,8-diaminononanoate cation + S-adenosyl-4-methylthio-2-oxobutanoate | intracellular | 2.6.1.62 | Dtox_4329 or MetaCyc_GHUF_4426_MONOMER | -
3-hydroxyglutaryl-[acp]-methyl-ester:NADP+ oxidoreductase | H(+) + NADPH + 3-Ketoglutaryl-[acp] methyl ester ⇌ NADP(+) + 3-Hydroxyglutaryl-[acp] methyl ester | intracellular | 1.1.1.100 | Dtox_1180 | -
3-hydroxyglutaryl-[acp]-methyl-ester hydro-lyase | H2O + Enoylglutaryl-[acp] methyl ester ⇌ 3-Hydroxyglutaryl-[acp] methyl ester | intracellular | 4.2.1.59 | Dtox_4114 | -
3-hydroxypimeloyl-[acp]-methyl-ester:NADP+ oxidoreductase | H(+) + NADPH + 3-Ketopimeloyl-[acp] methyl ester ⇌ NADP(+) + 3-Hydroxypimeloyl-[acp] methyl ester | intracellular | 1.1.1.100 | Dtox_1180 | -
3-hydroxypimeloyl-[acp]-methyl-ester hydro-lyase | H2O + Enoylpimeloyl-[acp] methyl ester ⇌ 3-Hydroxypimeloyl-[acp] methyl ester | intracellular | 4.2.1.59 | Dtox_4114 | -

Genes: Dtox_0244, Dtox_0181, Dtox_4331, Dtox_4330, MetaCyc_GHUF_4427_MONOMER, Dtox_4329, MetaCyc_GHUF_4426_MONOMER, Dtox_1180, Dtox_4114, Dtox_1182, Dtox_3594

Subsystem: Biotin metabolism